One subsystem of GCA_051201525.1 (dienerlab/2026_strain_course), a genome-scale metabolic model of an organism or community that the file does not name: 3 reactions and 2 genes.

reaction | equation | compartment | EC | gene rule | PMID
(S)-3-Hydroxybutanoyl-CoA:NADP+ oxidoreductase | H+ + NADPH + Acetoacetyl-CoA → NADP + (S)-3-Hydroxybutyryl-CoA | cytosol | 1.1.1.157 | CP170812_1_1183 | -
(S)-3-Hydroxybutanoyl-CoA:NADP+ oxidoreductase | 2 H+ + NADPH + Acetoacetyl-CoA → NADP + 3-Hydroxybutanoyl-CoA | cytosol | 1.1.1.157 | CP170812_1_1161 or CP170812_1_1183 | -
(S)-3-hydroxyacyl-CoA:NAD+ oxidoreductase | H+ + NADH + 3-Oxoadipyl-CoA → NAD + (3S)-3-Hydroxyadipyl-CoA | cytosol | 1.1.1.35 | CP170812_1_1183 | -

Genes: CP170812_1_1183, CP170812_1_1161

Subsystem: PYR-TO-BUT-NADPH